AGORA2 Escherichia coli LCT EC106: Ascorbate and aldarate metabolism
Organism: Escherichia coli LCT EC106
8 reactions and 11 genes.

1. 2-Dehydro-3-deoxy-L-arabinonate hydro-lyase, EC 4.2.1.43
   2-Dehydro-3-deoxy-L-pentonate -> 2,5-Dioxopentanoate + Water  (cytosol)
   Genes: UW5_RS0101800 or WP_000048190.1

2. L-ascorbate 6-phosphate lactonase, EC 3.1.1.-
   L-ascorbate-6-phosphate + Water -> 3-keto-L-gulonate-6-phosphate + proton  (cytosol)
   Genes: UW5_RS0112520

3. galactarate dehydratase, EC 4.2.1.42
   D-Galactarate -> 5-Dehydro-4-deoxy-D-glucarate + Water  (cytosol)
   Genes: UW5_RS0122025 or (UW5_RS0117340 or WP_001226625.1)

4. 5-dehydro-4-deoxyglucarate aldolase, EC 4.1.2.20
   5-Dehydro-4-deoxy-D-glucarate -> 2-Hydroxy-3-oxopropanoate + Pyruvate  (cytosol)
   Genes: UW5_RS0122015

5. 2-dehydro-3-deoxyglucarate aldolase (EC 4.1.2.20)
   2-Hydroxy-3-oxopropanoate + Pyruvate <-> 2-Dehydro-3-deoxy-D-glucarate  (cytosol)
   Genes: UW5_RS0122015

6. glucarate dehydratase, EC 4.2.1.40
   D-glucarate(2-) -> 5-Dehydro-4-deoxy-D-glucarate + Water  (cytosol)
   Genes: UW5_RS0105110 or WP_000098258.1 or WP_000211810.1

7. D-glucarate hydro-lyase, EC 4.2.1.40
   D-glucarate(2-) -> 2-Dehydro-3-deoxy-D-glucarate + Water  (cytosol)
   Genes: WP_000211810.1 or UW5_RS0105110 or WP_000098258.1

8. L-Gulono-1,4-lactone lactonohydrolase
   L-gulono-1,4-lactone + Water <-> L-gulonate + proton  (cytosol)
   Genes: WP_000635528.1

Genes: UW5_RS0101800, WP_000048190.1, UW5_RS0122015, UW5_RS0112520, UW5_RS0122025, UW5_RS0117340, WP_001226625.1, UW5_RS0105110, WP_000098258.1, WP_000211810.1, WP_000635528.1